Organism: Homo sapiens

Associated metabolites:
TG(14:1(9Z)/20:4(8Z,11Z,14Z,17Z)/18:1(9Z)); TG(14:1(9Z)/20:4(8Z,11Z,14Z,17Z)/20:1(11Z)); TG(14:1(9Z)/20:4(8Z,11Z,14Z,17Z)/20:3(5Z,8Z,11Z)); TG(14:1(9Z)/20:4(8Z,11Z,14Z,17Z)/22:1(13Z)); TG(14:1(9Z)/20:4(8Z,11Z,14Z,17Z)/24:1(15Z)); TG(14:1(9Z)/20:4(8Z,11Z,14Z,17Z)/18:2(9Z,12Z)); TG(14:1(9Z)/20:4(8Z,11Z,14Z,17Z)/18:3(6Z,9Z,12Z)); TG(14:1(9Z)/20:4(8Z,11Z,14Z,17Z)/20:2n6); TG(14:1(9Z)/20:4(8Z,11Z,14Z,17Z)/20:3n6); TG(14:1(9Z)/20:4(8Z,11Z,14Z,17Z)/20:4(5Z,8Z,11Z,14Z)); TG(14:1(9Z)/20:4(8Z,11Z,14Z,17Z)/22:2(13Z,16Z)); TG(14:1(9Z)/20:4(8Z,11Z,14Z,17Z)/22:4(7Z,10Z,13Z,16Z)); TG(14:1(9Z)/20:4(8Z,11Z,14Z,17Z)/22:5(4Z,7Z,10Z,13Z,16Z)); TG(14:1(9Z)/20:4(8Z,11Z,14Z,17Z)/18:3(9Z,12Z,15Z)); TG(14:1(9Z)/20:4(8Z,11Z,14Z,17Z)/18:4(6Z,9Z,12Z,15Z)); TG(14:1(9Z)/20:4(8Z,11Z,14Z,17Z)/20:4(8Z,11Z,14Z,17Z)); TG(14:1(9Z)/20:4(8Z,11Z,14Z,17Z)/20:5(5Z,8Z,11Z,14Z,17Z)); TG(14:1(9Z)/20:4(8Z,11Z,14Z,17Z)/22:5(7Z,10Z,13Z,16Z,19Z)); TG(14:1(9Z)/20:4(8Z,11Z,14Z,17Z)/22:6(4Z,7Z,10Z,13Z,16Z,19Z)); TG(14:1(9Z)/20:4(8Z,11Z,14Z,17Z)/O-18:0); TG(14:1(9Z)/20:5(5Z,8Z,11Z,14Z,17Z)/14:1(9Z)); TG(14:1(9Z)/20:5(5Z,8Z,11Z,14Z,17Z)/16:1(9Z)); TG(14:1(9Z)/20:5(5Z,8Z,11Z,14Z,17Z)/18:1(11Z)); TG(14:1(9Z)/20:5(5Z,8Z,11Z,14Z,17Z)/18:1(9Z)); TG(14:1(9Z)/20:5(5Z,8Z,11Z,14Z,17Z)/20:1(11Z)); TG(14:1(9Z)/20:5(5Z,8Z,11Z,14Z,17Z)/20:3(5Z,8Z,11Z)); TG(14:1(9Z)/20:5(5Z,8Z,11Z,14Z,17Z)/22:1(13Z)); TG(14:1(9Z)/20:5(5Z,8Z,11Z,14Z,17Z)/24:1(15Z)); TG(14:1(9Z)/20:5(5Z,8Z,11Z,14Z,17Z)/18:2(9Z,12Z)); TG(14:1(9Z)/20:5(5Z,8Z,11Z,14Z,17Z)/18:3(6Z,9Z,12Z)); TG(14:1(9Z)/20:5(5Z,8Z,11Z,14Z,17Z)/20:2n6); TG(14:1(9Z)/20:5(5Z,8Z,11Z,14Z,17Z)/20:3n6); TG(14:1(9Z)/20:5(5Z,8Z,11Z,14Z,17Z)/20:4(5Z,8Z,11Z,14Z)); TG(14:1(9Z)/20:5(5Z,8Z,11Z,14Z,17Z)/22:2(13Z,16Z)); TG(14:1(9Z)/20:5(5Z,8Z,11Z,14Z,17Z)/22:4(7Z,10Z,13Z,16Z)); TG(14:1(9Z)/20:5(5Z,8Z,11Z,14Z,17Z)/22:5(4Z,7Z,10Z,13Z,16Z)); TG(14:1(9Z)/20:5(5Z,8Z,11Z,14Z,17Z)/18:3(9Z,12Z,15Z)); TG(14:1(9Z)/20:5(5Z,8Z,11Z,14Z,17Z)/18:4(6Z,9Z,12Z,15Z)); TG(14:1(9Z)/20:5(5Z,8Z,11Z,14Z,17Z)/20:4(8Z,11Z,14Z,17Z)); TG(14:1(9Z)/20:5(5Z,8Z,11Z,14Z,17Z)/20:5(5Z,8Z,11Z,14Z,17Z)); TG(14:1(9Z)/20:5(5Z,8Z,11Z,14Z,17Z)/22:5(7Z,10Z,13Z,16Z,19Z)); TG(14:1(9Z)/20:5(5Z,8Z,11Z,14Z,17Z)/22:6(4Z,7Z,10Z,13Z,16Z,19Z)); TG(14:1(9Z)/20:5(5Z,8Z,11Z,14Z,17Z)/O-18:0); TG(14:1(9Z)/22:5(7Z,10Z,13Z,16Z,19Z)/14:1(9Z)); TG(14:1(9Z)/22:5(7Z,10Z,13Z,16Z,19Z)/16:1(9Z)); TG(14:1(9Z)/22:5(7Z,10Z,13Z,16Z,19Z)/18:1(11Z)); TG(14:1(9Z)/22:5(7Z,10Z,13Z,16Z,19Z)/18:1(9Z)); TG(14:1(9Z)/22:5(7Z,10Z,13Z,16Z,19Z)/20:1(11Z)); TG(14:1(9Z)/22:5(7Z,10Z,13Z,16Z,19Z)/20:3(5Z,8Z,11Z)); TG(14:1(9Z)/22:5(7Z,10Z,13Z,16Z,19Z)/22:1(13Z)); TG(14:1(9Z)/22:5(7Z,10Z,13Z,16Z,19Z)/24:1(15Z)); TG(14:1(9Z)/22:5(7Z,10Z,13Z,16Z,19Z)/18:2(9Z,12Z)); TG(14:1(9Z)/22:5(7Z,10Z,13Z,16Z,19Z)/18:3(6Z,9Z,12Z)); TG(14:1(9Z)/22:5(7Z,10Z,13Z,16Z,19Z)/20:2n6); TG(14:1(9Z)/22:5(7Z,10Z,13Z,16Z,19Z)/20:3n6); TG(14:1(9Z)/22:5(7Z,10Z,13Z,16Z,19Z)/20:4(5Z,8Z,11Z,14Z)); TG(14:1(9Z)/22:5(7Z,10Z,13Z,16Z,19Z)/22:2(13Z,16Z)); TG(14:1(9Z)/22:5(7Z,10Z,13Z,16Z,19Z)/22:4(7Z,10Z,13Z,16Z)); TG(14:1(9Z)/22:5(7Z,10Z,13Z,16Z,19Z)/22:5(4Z,7Z,10Z,13Z,16Z)); TG(14:1(9Z)/22:5(7Z,10Z,13Z,16Z,19Z)/18:3(9Z,12Z,15Z)); TG(14:1(9Z)/22:5(7Z,10Z,13Z,16Z,19Z)/18:4(6Z,9Z,12Z,15Z)); TG(14:1(9Z)/22:5(7Z,10Z,13Z,16Z,19Z)/20:4(8Z,11Z,14Z,17Z)); TG(14:1(9Z)/22:5(7Z,10Z,13Z,16Z,19Z)/20:5(5Z,8Z,11Z,14Z,17Z)); TG(14:1(9Z)/22:5(7Z,10Z,13Z,16Z,19Z)/22:5(7Z,10Z,13Z,16Z,19Z)); TG(14:1(9Z)/22:5(7Z,10Z,13Z,16Z,19Z)/22:6(4Z,7Z,10Z,13Z,16Z,19Z)); TG(14:1(9Z)/22:5(7Z,10Z,13Z,16Z,19Z)/O-18:0); TG(14:1(9Z)/22:6(4Z,7Z,10Z,13Z,16Z,19Z)/14:1(9Z)); TG(14:1(9Z)/22:6(4Z,7Z,10Z,13Z,16Z,19Z)/16:1(9Z)); TG(14:1(9Z)/22:6(4Z,7Z,10Z,13Z,16Z,19Z)/18:1(11Z)); TG(14:1(9Z)/22:6(4Z,7Z,10Z,13Z,16Z,19Z)/18:1(9Z)); TG(14:1(9Z)/22:6(4Z,7Z,10Z,13Z,16Z,19Z)/20:1(11Z)); TG(14:1(9Z)/22:6(4Z,7Z,10Z,13Z,16Z,19Z)/20:3(5Z,8Z,11Z)); TG(14:1(9Z)/22:6(4Z,7Z,10Z,13Z,16Z,19Z)/22:1(13Z)); TG(14:1(9Z)/22:6(4Z,7Z,10Z,13Z,16Z,19Z)/24:1(15Z)); TG(14:1(9Z)/22:6(4Z,7Z,10Z,13Z,16Z,19Z)/18:2(9Z,12Z)); TG(14:1(9Z)/22:6(4Z,7Z,10Z,13Z,16Z,19Z)/18:3(6Z,9Z,12Z)); TG(14:1(9Z)/22:6(4Z,7Z,10Z,13Z,16Z,19Z)/20:2n6); TG(14:1(9Z)/22:6(4Z,7Z,10Z,13Z,16Z,19Z)/20:3n6); TG(14:1(9Z)/22:6(4Z,7Z,10Z,13Z,16Z,19Z)/20:4(5Z,8Z,11Z,14Z)); TG(14:1(9Z)/22:6(4Z,7Z,10Z,13Z,16Z,19Z)/22:2(13Z,16Z)); TG(14:1(9Z)/22:6(4Z,7Z,10Z,13Z,16Z,19Z)/22:4(7Z,10Z,13Z,16Z)); TG(14:1(9Z)/22:6(4Z,7Z,10Z,13Z,16Z,19Z)/22:5(4Z,7Z,10Z,13Z,16Z)); TG(14:1(9Z)/22:6(4Z,7Z,10Z,13Z,16Z,19Z)/18:3(9Z,12Z,15Z)); TG(14:1(9Z)/22:6(4Z,7Z,10Z,13Z,16Z,19Z)/18:4(6Z,9Z,12Z,15Z)); TG(14:1(9Z)/22:6(4Z,7Z,10Z,13Z,16Z,19Z)/20:4(8Z,11Z,14Z,17Z)); TG(14:1(9Z)/22:6(4Z,7Z,10Z,13Z,16Z,19Z)/20:5(5Z,8Z,11Z,14Z,17Z)); TG(14:1(9Z)/22:6(4Z,7Z,10Z,13Z,16Z,19Z)/22:5(7Z,10Z,13Z,16Z,19Z)); TG(14:1(9Z)/22:6(4Z,7Z,10Z,13Z,16Z,19Z)/22:6(4Z,7Z,10Z,13Z,16Z,19Z)); TG(14:1(9Z)/22:6(4Z,7Z,10Z,13Z,16Z,19Z)/O-18:0); TG(14:1(9Z)/O-18:0/14:1(9Z)); TG(14:1(9Z)/O-18:0/16:1(9Z)); TG(14:1(9Z)/O-18:0/18:1(11Z)); TG(14:1(9Z)/O-18:0/18:1(9Z)); TG(14:1(9Z)/O-18:0/20:1(11Z)); TG(14:1(9Z)/O-18:0/20:3(5Z,8Z,11Z)); TG(14:1(9Z)/O-18:0/22:1(13Z)); TG(14:1(9Z)/O-18:0/24:1(15Z)); TG(14:1(9Z)/O-18:0/18:2(9Z,12Z)); TG(14:1(9Z)/O-18:0/18:3(6Z,9Z,12Z)); TG(14:1(9Z)/O-18:0/20:2n6); TG(14:1(9Z)/O-18:0/20:3n6); TG(14:1(9Z)/O-18:0/20:4(5Z,8Z,11Z,14Z)); TG(14:1(9Z)/O-18:0/22:2(13Z,16Z)); TG(14:1(9Z)/O-18:0/22:4(7Z,10Z,13Z,16Z)); TG(14:1(9Z)/O-18:0/22:5(4Z,7Z,10Z,13Z,16Z)); TG(14:1(9Z)/O-18:0/18:3(9Z,12Z,15Z)); TG(14:1(9Z)/O-18:0/18:4(6Z,9Z,12Z,15Z)); TG(14:1(9Z)/O-18:0/20:4(8Z,11Z,14Z,17Z)); TG(14:1(9Z)/O-18:0/20:5(5Z,8Z,11Z,14Z,17Z)); TG(14:1(9Z)/O-18:0/22:5(7Z,10Z,13Z,16Z,19Z)); TG(14:1(9Z)/O-18:0/22:6(4Z,7Z,10Z,13Z,16Z,19Z)); TG(16:1(9Z)/14:0/20:1(11Z)); TG(16:1(9Z)/14:0/20:3(5Z,8Z,11Z)); TG(16:1(9Z)/14:0/22:1(13Z)); TG(16:1(9Z)/14:0/24:1(15Z)); TG(16:1(9Z)/14:0/18:3(6Z,9Z,12Z)); TG(16:1(9Z)/14:0/20:2n6); TG(16:1(9Z)/14:0/20:3n6); TG(16:1(9Z)/14:0/20:4(5Z,8Z,11Z,14Z)); TG(16:1(9Z)/14:0/22:2(13Z,16Z)); TG(16:1(9Z)/14:0/22:4(7Z,10Z,13Z,16Z)); TG(16:1(9Z)/14:0/22:5(4Z,7Z,10Z,13Z,16Z)); TG(16:1(9Z)/14:0/18:3(9Z,12Z,15Z)); TG(16:1(9Z)/14:0/18:4(6Z,9Z,12Z,15Z)); TG(16:1(9Z)/14:0/20:4(8Z,11Z,14Z,17Z)); TG(16:1(9Z)/14:0/20:5(5Z,8Z,11Z,14Z,17Z)); TG(16:1(9Z)/14:0/22:5(7Z,10Z,13Z,16Z,19Z)); TG(16:1(9Z)/14:0/22:6(4Z,7Z,10Z,13Z,16Z,19Z)); TG(16:1(9Z)/14:0/O-18:0); TG(16:1(9Z)/15:0/16:1(9Z)); TG(16:1(9Z)/15:0/18:1(11Z)); TG(16:1(9Z)/15:0/18:1(9Z)); TG(16:1(9Z)/15:0/20:1(11Z)); TG(16:1(9Z)/15:0/20:3(5Z,8Z,11Z)); TG(16:1(9Z)/15:0/22:1(13Z)); TG(16:1(9Z)/15:0/24:1(15Z)); TG(16:1(9Z)/15:0/18:2(9Z,12Z)); TG(16:1(9Z)/15:0/18:3(6Z,9Z,12Z)); TG(16:1(9Z)/15:0/20:2n6); TG(16:1(9Z)/15:0/20:3n6); TG(16:1(9Z)/15:0/20:4(5Z,8Z,11Z,14Z)); TG(16:1(9Z)/15:0/22:2(13Z,16Z)); TG(16:1(9Z)/15:0/22:4(7Z,10Z,13Z,16Z)); TG(16:1(9Z)/15:0/22:5(4Z,7Z,10Z,13Z,16Z)); TG(16:1(9Z)/15:0/18:3(9Z,12Z,15Z)); TG(16:1(9Z)/15:0/18:4(6Z,9Z,12Z,15Z)); TG(16:1(9Z)/15:0/20:4(8Z,11Z,14Z,17Z)); TG(16:1(9Z)/15:0/20:5(5Z,8Z,11Z,14Z,17Z)); TG(16:1(9Z)/15:0/22:5(7Z,10Z,13Z,16Z,19Z)); TG(16:1(9Z)/15:0/22:6(4Z,7Z,10Z,13Z,16Z,19Z)); TG(16:1(9Z)/15:0/O-18:0); TG(16:1(9Z)/16:0/16:1(9Z)); TG(16:1(9Z)/16:0/18:1(9Z)); TG(16:1(9Z)/16:0/20:1(11Z)); TG(16:1(9Z)/16:0/20:3(5Z,8Z,11Z)); TG(16:1(9Z)/16:0/22:1(13Z)); TG(16:1(9Z)/16:0/24:1(15Z)); TG(16:1(9Z)/16:0/18:2(9Z,12Z)); TG(16:1(9Z)/16:0/18:3(6Z,9Z,12Z)); TG(16:1(9Z)/16:0/20:2n6); TG(16:1(9Z)/16:0/20:3n6); TG(16:1(9Z)/16:0/20:4(5Z,8Z,11Z,14Z)); TG(16:1(9Z)/16:0/22:2(13Z,16Z)); TG(16:1(9Z)/16:0/22:4(7Z,10Z,13Z,16Z)); TG(16:1(9Z)/16:0/22:5(4Z,7Z,10Z,13Z,16Z)); TG(16:1(9Z)/16:0/18:4(6Z,9Z,12Z,15Z)); TG(16:1(9Z)/16:0/20:4(8Z,11Z,14Z,17Z)); TG(16:1(9Z)/16:0/20:5(5Z,8Z,11Z,14Z,17Z)); TG(16:1(9Z)/16:0/22:5(7Z,10Z,13Z,16Z,19Z)); TG(16:1(9Z)/16:0/22:6(4Z,7Z,10Z,13Z,16Z,19Z)); TG(16:1(9Z)/16:0/O-18:0); TG(16:1(9Z)/18:0/16:1(9Z)); TG(16:1(9Z)/18:0/20:3(5Z,8Z,11Z)); TG(16:1(9Z)/18:0/22:1(13Z)); TG(16:1(9Z)/18:0/24:1(15Z)); TG(16:1(9Z)/18:0/18:3(6Z,9Z,12Z)); TG(16:1(9Z)/18:0/20:2n6); TG(16:1(9Z)/18:0/20:3n6); TG(16:1(9Z)/18:0/22:2(13Z,16Z)); TG(16:1(9Z)/18:0/22:4(7Z,10Z,13Z,16Z)); TG(16:1(9Z)/18:0/22:5(4Z,7Z,10Z,13Z,16Z)); TG(16:1(9Z)/18:0/18:3(9Z,12Z,15Z)); TG(16:1(9Z)/18:0/18:4(6Z,9Z,12Z,15Z)); TG(16:1(9Z)/18:0/20:4(8Z,11Z,14Z,17Z)); TG(16:1(9Z)/18:0/20:5(5Z,8Z,11Z,14Z,17Z)); TG(16:1(9Z)/18:0/22:5(7Z,10Z,13Z,16Z,19Z)); TG(16:1(9Z)/18:0/22:6(4Z,7Z,10Z,13Z,16Z,19Z)); TG(16:1(9Z)/18:0/O-18:0); TG(16:1(9Z)/20:0/16:1(9Z)); TG(16:1(9Z)/20:0/18:1(11Z)); TG(16:1(9Z)/20:0/18:1(9Z)); TG(16:1(9Z)/20:0/20:3(5Z,8Z,11Z)); TG(16:1(9Z)/20:0/22:1(13Z)); TG(16:1(9Z)/20:0/24:1(15Z)); TG(16:1(9Z)/20:0/18:2(9Z,12Z)); TG(16:1(9Z)/20:0/18:3(6Z,9Z,12Z)); TG(16:1(9Z)/20:0/20:2n6); TG(16:1(9Z)/20:0/20:3n6); TG(16:1(9Z)/20:0/22:2(13Z,16Z)); TG(16:1(9Z)/20:0/22:4(7Z,10Z,13Z,16Z)); TG(16:1(9Z)/20:0/22:5(4Z,7Z,10Z,13Z,16Z)); TG(16:1(9Z)/20:0/18:3(9Z,12Z,15Z)); TG(16:1(9Z)/20:0/18:4(6Z,9Z,12Z,15Z)); TG(16:1(9Z)/20:0/20:4(8Z,11Z,14Z,17Z)); TG(16:1(9Z)/20:0/20:5(5Z,8Z,11Z,14Z,17Z)); TG(16:1(9Z)/20:0/22:5(7Z,10Z,13Z,16Z,19Z)); TG(16:1(9Z)/20:0/22:6(4Z,7Z,10Z,13Z,16Z,19Z)); TG(16:1(9Z)/20:0/O-18:0); TG(16:1(9Z)/22:0/16:1(9Z)); TG(16:1(9Z)/22:0/18:1(11Z)); TG(16:1(9Z)/22:0/18:1(9Z)); TG(16:1(9Z)/22:0/20:1(11Z)); TG(16:1(9Z)/22:0/20:3(5Z,8Z,11Z)); TG(16:1(9Z)/22:0/22:1(13Z)); TG(16:1(9Z)/22:0/24:1(15Z)); TG(16:1(9Z)/22:0/18:2(9Z,12Z)); TG(16:1(9Z)/22:0/18:3(6Z,9Z,12Z)); TG(16:1(9Z)/22:0/20:2n6); TG(16:1(9Z)/22:0/20:3n6); TG(16:1(9Z)/22:0/20:4(5Z,8Z,11Z,14Z)); TG(16:1(9Z)/22:0/22:2(13Z,16Z)); TG(16:1(9Z)/22:0/22:4(7Z,10Z,13Z,16Z)); TG(16:1(9Z)/22:0/22:5(4Z,7Z,10Z,13Z,16Z)); TG(16:1(9Z)/22:0/18:3(9Z,12Z,15Z)); TG(16:1(9Z)/22:0/18:4(6Z,9Z,12Z,15Z)); TG(16:1(9Z)/22:0/20:4(8Z,11Z,14Z,17Z)); TG(16:1(9Z)/22:0/20:5(5Z,8Z,11Z,14Z,17Z)); TG(16:1(9Z)/22:0/22:5(7Z,10Z,13Z,16Z,19Z)); TG(16:1(9Z)/22:0/22:6(4Z,7Z,10Z,13Z,16Z,19Z)); TG(16:1(9Z)/22:0/O-18:0); TG(16:1(9Z)/24:0/16:1(9Z)); TG(16:1(9Z)/24:0/18:1(11Z)); TG(16:1(9Z)/24:0/18:1(9Z)); TG(16:1(9Z)/24:0/20:1(11Z)); TG(16:1(9Z)/24:0/20:3(5Z,8Z,11Z)); TG(16:1(9Z)/24:0/22:1(13Z)); TG(16:1(9Z)/24:0/24:1(15Z)); TG(16:1(9Z)/24:0/18:2(9Z,12Z)); TG(16:1(9Z)/24:0/18:3(6Z,9Z,12Z)); TG(16:1(9Z)/24:0/20:2n6); TG(16:1(9Z)/24:0/20:3n6); TG(16:1(9Z)/24:0/20:4(5Z,8Z,11Z,14Z)); TG(16:1(9Z)/24:0/22:2(13Z,16Z)); TG(16:1(9Z)/24:0/22:4(7Z,10Z,13Z,16Z)); TG(16:1(9Z)/24:0/22:5(4Z,7Z,10Z,13Z,16Z)); TG(16:1(9Z)/24:0/18:3(9Z,12Z,15Z)); TG(16:1(9Z)/24:0/18:4(6Z,9Z,12Z,15Z)); TG(16:1(9Z)/24:0/20:4(8Z,11Z,14Z,17Z)); TG(16:1(9Z)/24:0/20:5(5Z,8Z,11Z,14Z,17Z)); TG(16:1(9Z)/24:0/22:5(7Z,10Z,13Z,16Z,19Z)); TG(16:1(9Z)/24:0/22:6(4Z,7Z,10Z,13Z,16Z,19Z)); TG(16:1(9Z)/24:0/O-18:0); TG(16:1(9Z)/14:1(9Z)/16:1(9Z)); TG(16:1(9Z)/14:1(9Z)/18:1(11Z)); TG(16:1(9Z)/14:1(9Z)/18:1(9Z)); TG(16:1(9Z)/14:1(9Z)/20:1(11Z)); TG(16:1(9Z)/14:1(9Z)/20:3(5Z,8Z,11Z)); TG(16:1(9Z)/14:1(9Z)/22:1(13Z)); TG(16:1(9Z)/14:1(9Z)/24:1(15Z)); TG(16:1(9Z)/14:1(9Z)/18:2(9Z,12Z)); TG(16:1(9Z)/14:1(9Z)/18:3(6Z,9Z,12Z)); TG(16:1(9Z)/14:1(9Z)/20:2n6); TG(16:1(9Z)/14:1(9Z)/20:3n6); TG(16:1(9Z)/14:1(9Z)/20:4(5Z,8Z,11Z,14Z)); TG(16:1(9Z)/14:1(9Z)/22:2(13Z,16Z)); TG(16:1(9Z)/14:1(9Z)/22:4(7Z,10Z,13Z,16Z)); TG(16:1(9Z)/14:1(9Z)/22:5(4Z,7Z,10Z,13Z,16Z)); TG(16:1(9Z)/14:1(9Z)/18:3(9Z,12Z,15Z)); TG(16:1(9Z)/14:1(9Z)/18:4(6Z,9Z,12Z,15Z)); TG(16:1(9Z)/14:1(9Z)/20:4(8Z,11Z,14Z,17Z)); TG(16:1(9Z)/14:1(9Z)/20:5(5Z,8Z,11Z,14Z,17Z)); TG(16:1(9Z)/14:1(9Z)/22:5(7Z,10Z,13Z,16Z,19Z)); TG(16:1(9Z)/14:1(9Z)/22:6(4Z,7Z,10Z,13Z,16Z,19Z)); TG(16:1(9Z)/14:1(9Z)/O-18:0); TG(16:1(9Z)/16:1(9Z)/18:1(11Z)); TG(16:1(9Z)/16:1(9Z)/20:3(5Z,8Z,11Z)); TG(16:1(9Z)/16:1(9Z)/22:1(13Z)); TG(16:1(9Z)/16:1(9Z)/24:1(15Z)); TG(16:1(9Z)/16:1(9Z)/18:3(6Z,9Z,12Z)); TG(16:1(9Z)/16:1(9Z)/20:2n6); TG(16:1(9Z)/16:1(9Z)/20:3n6); TG(16:1(9Z)/16:1(9Z)/22:2(13Z,16Z)); TG(16:1(9Z)/16:1(9Z)/22:4(7Z,10Z,13Z,16Z)); TG(16:1(9Z)/16:1(9Z)/22:5(4Z,7Z,10Z,13Z,16Z)); TG(16:1(9Z)/16:1(9Z)/18:3(9Z,12Z,15Z)); TG(16:1(9Z)/16:1(9Z)/18:4(6Z,9Z,12Z,15Z)); TG(16:1(9Z)/16:1(9Z)/20:4(8Z,11Z,14Z,17Z)); TG(16:1(9Z)/16:1(9Z)/20:5(5Z,8Z,11Z,14Z,17Z)); TG(16:1(9Z)/16:1(9Z)/22:5(7Z,10Z,13Z,16Z,19Z)); TG(16:1(9Z)/16:1(9Z)/22:6(4Z,7Z,10Z,13Z,16Z,19Z)); TG(16:1(9Z)/16:1(9Z)/O-18:0); TG(16:1(9Z)/18:1(11Z)/16:1(9Z)); TG(16:1(9Z)/18:1(11Z)/18:1(11Z)); TG(16:1(9Z)/18:1(11Z)/18:1(9Z)); TG(16:1(9Z)/18:1(11Z)/20:1(11Z)); TG(16:1(9Z)/18:1(11Z)/20:3(5Z,8Z,11Z)); TG(16:1(9Z)/18:1(11Z)/22:1(13Z)); TG(16:1(9Z)/18:1(11Z)/24:1(15Z)); TG(16:1(9Z)/18:1(11Z)/18:2(9Z,12Z)); TG(16:1(9Z)/18:1(11Z)/18:3(6Z,9Z,12Z)); TG(16:1(9Z)/18:1(11Z)/20:2n6); TG(16:1(9Z)/18:1(11Z)/20:3n6); TG(16:1(9Z)/18:1(11Z)/20:4(5Z,8Z,11Z,14Z)); TG(16:1(9Z)/18:1(11Z)/22:2(13Z,16Z)); TG(16:1(9Z)/18:1(11Z)/22:4(7Z,10Z,13Z,16Z)); TG(16:1(9Z)/18:1(11Z)/22:5(4Z,7Z,10Z,13Z,16Z)); TG(16:1(9Z)/18:1(11Z)/18:3(9Z,12Z,15Z)); TG(16:1(9Z)/18:1(11Z)/18:4(6Z,9Z,12Z,15Z)); TG(16:1(9Z)/18:1(11Z)/20:4(8Z,11Z,14Z,17Z)); TG(16:1(9Z)/18:1(11Z)/20:5(5Z,8Z,11Z,14Z,17Z)); TG(16:1(9Z)/18:1(11Z)/22:5(7Z,10Z,13Z,16Z,19Z)); TG(16:1(9Z)/18:1(11Z)/22:6(4Z,7Z,10Z,13Z,16Z,19Z)); TG(16:1(9Z)/18:1(11Z)/O-18:0); TG(16:1(9Z)/18:1(9Z)/16:1(9Z)); TG(16:1(9Z)/18:1(9Z)/18:1(11Z)); TG(16:1(9Z)/18:1(9Z)/20:3(5Z,8Z,11Z)); TG(16:1(9Z)/18:1(9Z)/22:1(13Z)); TG(16:1(9Z)/18:1(9Z)/24:1(15Z)); TG(16:1(9Z)/18:1(9Z)/18:3(6Z,9Z,12Z)); TG(16:1(9Z)/18:1(9Z)/20:2n6); TG(16:1(9Z)/18:1(9Z)/20:3n6); TG(16:1(9Z)/18:1(9Z)/22:2(13Z,16Z)); TG(16:1(9Z)/18:1(9Z)/22:4(7Z,10Z,13Z,16Z)); TG(16:1(9Z)/18:1(9Z)/22:5(4Z,7Z,10Z,13Z,16Z)); TG(16:1(9Z)/18:1(9Z)/18:3(9Z,12Z,15Z)); TG(16:1(9Z)/18:1(9Z)/18:4(6Z,9Z,12Z,15Z)); TG(16:1(9Z)/18:1(9Z)/20:4(8Z,11Z,14Z,17Z)); TG(16:1(9Z)/18:1(9Z)/20:5(5Z,8Z,11Z,14Z,17Z)); TG(16:1(9Z)/18:1(9Z)/22:5(7Z,10Z,13Z,16Z,19Z)); TG(16:1(9Z)/18:1(9Z)/22:6(4Z,7Z,10Z,13Z,16Z,19Z)); TG(16:1(9Z)/18:1(9Z)/O-18:0); TG(16:1(9Z)/20:1(11Z)/16:1(9Z)); TG(16:1(9Z)/20:1(11Z)/18:1(11Z)); TG(16:1(9Z)/20:1(11Z)/18:1(9Z)); TG(16:1(9Z)/20:1(11Z)/20:3(5Z,8Z,11Z)); TG(16:1(9Z)/20:1(11Z)/22:1(13Z)); TG(16:1(9Z)/20:1(11Z)/24:1(15Z)); TG(16:1(9Z)/20:1(11Z)/18:2(9Z,12Z)); TG(16:1(9Z)/20:1(11Z)/18:3(6Z,9Z,12Z)); TG(16:1(9Z)/20:1(11Z)/20:2n6); TG(16:1(9Z)/20:1(11Z)/20:3n6); TG(16:1(9Z)/20:1(11Z)/22:2(13Z,16Z)); TG(16:1(9Z)/20:1(11Z)/22:4(7Z,10Z,13Z,16Z)); TG(16:1(9Z)/20:1(11Z)/22:5(4Z,7Z,10Z,13Z,16Z)); TG(16:1(9Z)/20:1(11Z)/18:3(9Z,12Z,15Z)); TG(16:1(9Z)/20:1(11Z)/18:4(6Z,9Z,12Z,15Z)); TG(16:1(9Z)/20:1(11Z)/20:4(8Z,11Z,14Z,17Z)); TG(16:1(9Z)/20:1(11Z)/20:5(5Z,8Z,11Z,14Z,17Z)); TG(16:1(9Z)/20:1(11Z)/22:5(7Z,10Z,13Z,16Z,19Z)); TG(16:1(9Z)/20:1(11Z)/22:6(4Z,7Z,10Z,13Z,16Z,19Z)); TG(16:1(9Z)/20:1(11Z)/O-18:0); TG(16:1(9Z)/20:3(5Z,8Z,11Z)/16:1(9Z)); TG(16:1(9Z)/20:3(5Z,8Z,11Z)/18:1(11Z)); TG(16:1(9Z)/20:3(5Z,8Z,11Z)/18:1(9Z)); TG(16:1(9Z)/20:3(5Z,8Z,11Z)/20:1(11Z)); TG(16:1(9Z)/20:3(5Z,8Z,11Z)/20:3(5Z,8Z,11Z)); TG(16:1(9Z)/20:3(5Z,8Z,11Z)/22:1(13Z)); TG(16:1(9Z)/20:3(5Z,8Z,11Z)/24:1(15Z)); TG(16:1(9Z)/20:3(5Z,8Z,11Z)/18:2(9Z,12Z)); TG(16:1(9Z)/20:3(5Z,8Z,11Z)/18:3(6Z,9Z,12Z)); TG(16:1(9Z)/20:3(5Z,8Z,11Z)/20:2n6); TG(16:1(9Z)/20:3(5Z,8Z,11Z)/20:3n6); TG(16:1(9Z)/20:3(5Z,8Z,11Z)/20:4(5Z,8Z,11Z,14Z)); TG(16:1(9Z)/20:3(5Z,8Z,11Z)/22:2(13Z,16Z)); TG(16:1(9Z)/20:3(5Z,8Z,11Z)/22:4(7Z,10Z,13Z,16Z)); TG(16:1(9Z)/20:3(5Z,8Z,11Z)/22:5(4Z,7Z,10Z,13Z,16Z)); TG(16:1(9Z)/20:3(5Z,8Z,11Z)/18:3(9Z,12Z,15Z)); TG(16:1(9Z)/20:3(5Z,8Z,11Z)/18:4(6Z,9Z,12Z,15Z)); TG(16:1(9Z)/20:3(5Z,8Z,11Z)/20:4(8Z,11Z,14Z,17Z)); TG(16:1(9Z)/20:3(5Z,8Z,11Z)/20:5(5Z,8Z,11Z,14Z,17Z)); TG(16:1(9Z)/20:3(5Z,8Z,11Z)/22:5(7Z,10Z,13Z,16Z,19Z)); TG(16:1(9Z)/20:3(5Z,8Z,11Z)/22:6(4Z,7Z,10Z,13Z,16Z,19Z)); TG(16:1(9Z)/20:3(5Z,8Z,11Z)/O-18:0); TG(16:1(9Z)/22:1(13Z)/16:1(9Z)); TG(16:1(9Z)/22:1(13Z)/18:1(11Z)); TG(16:1(9Z)/22:1(13Z)/18:1(9Z)); TG(16:1(9Z)/22:1(13Z)/20:1(11Z)); TG(16:1(9Z)/22:1(13Z)/20:3(5Z,8Z,11Z)); TG(16:1(9Z)/22:1(13Z)/22:1(13Z)); TG(16:1(9Z)/22:1(13Z)/24:1(15Z)); TG(16:1(9Z)/22:1(13Z)/18:2(9Z,12Z)); TG(16:1(9Z)/22:1(13Z)/18:3(6Z,9Z,12Z)); TG(16:1(9Z)/22:1(13Z)/20:2n6); TG(16:1(9Z)/22:1(13Z)/20:3n6); TG(16:1(9Z)/22:1(13Z)/20:4(5Z,8Z,11Z,14Z)); TG(16:1(9Z)/22:1(13Z)/22:2(13Z,16Z)); TG(16:1(9Z)/22:1(13Z)/22:4(7Z,10Z,13Z,16Z)); TG(16:1(9Z)/22:1(13Z)/22:5(4Z,7Z,10Z,13Z,16Z)); TG(16:1(9Z)/22:1(13Z)/18:3(9Z,12Z,15Z)); TG(16:1(9Z)/22:1(13Z)/18:4(6Z,9Z,12Z,15Z)); TG(16:1(9Z)/22:1(13Z)/20:4(8Z,11Z,14Z,17Z)); TG(16:1(9Z)/22:1(13Z)/20:5(5Z,8Z,11Z,14Z,17Z)); TG(16:1(9Z)/22:1(13Z)/22:5(7Z,10Z,13Z,16Z,19Z)); TG(16:1(9Z)/22:1(13Z)/22:6(4Z,7Z,10Z,13Z,16Z,19Z)); TG(16:1(9Z)/22:1(13Z)/O-18:0); TG(16:1(9Z)/24:1(15Z)/16:1(9Z)); TG(16:1(9Z)/24:1(15Z)/18:1(11Z)); TG(16:1(9Z)/24:1(15Z)/18:1(9Z)); TG(16:1(9Z)/24:1(15Z)/20:1(11Z)); TG(16:1(9Z)/24:1(15Z)/20:3(5Z,8Z,11Z)); TG(16:1(9Z)/24:1(15Z)/22:1(13Z)); TG(16:1(9Z)/24:1(15Z)/24:1(15Z)); TG(16:1(9Z)/24:1(15Z)/18:2(9Z,12Z)); TG(16:1(9Z)/24:1(15Z)/18:3(6Z,9Z,12Z)); TG(16:1(9Z)/24:1(15Z)/20:2n6); TG(16:1(9Z)/24:1(15Z)/20:3n6); TG(16:1(9Z)/24:1(15Z)/20:4(5Z,8Z,11Z,14Z)); TG(16:1(9Z)/24:1(15Z)/22:2(13Z,16Z)); TG(16:1(9Z)/24:1(15Z)/22:4(7Z,10Z,13Z,16Z)); TG(16:1(9Z)/24:1(15Z)/22:5(4Z,7Z,10Z,13Z,16Z)); TG(16:1(9Z)/24:1(15Z)/18:3(9Z,12Z,15Z)); TG(16:1(9Z)/24:1(15Z)/18:4(6Z,9Z,12Z,15Z)); TG(16:1(9Z)/24:1(15Z)/20:4(8Z,11Z,14Z,17Z)); TG(16:1(9Z)/24:1(15Z)/20:5(5Z,8Z,11Z,14Z,17Z)); TG(16:1(9Z)/24:1(15Z)/22:5(7Z,10Z,13Z,16Z,19Z)); TG(16:1(9Z)/24:1(15Z)/22:6(4Z,7Z,10Z,13Z,16Z,19Z)); TG(16:1(9Z)/24:1(15Z)/O-18:0); TG(16:1(9Z)/18:2(9Z,12Z)/16:1(9Z)); TG(16:1(9Z)/18:2(9Z,12Z)/18:1(11Z)); TG(16:1(9Z)/18:2(9Z,12Z)/18:1(9Z)); TG(16:1(9Z)/18:2(9Z,12Z)/20:3(5Z,8Z,11Z)); TG(16:1(9Z)/18:2(9Z,12Z)/22:1(13Z)); TG(16:1(9Z)/18:2(9Z,12Z)/24:1(15Z)); TG(16:1(9Z)/18:2(9Z,12Z)/18:3(6Z,9Z,12Z)); TG(16:1(9Z)/18:2(9Z,12Z)/20:2n6); TG(16:1(9Z)/18:2(9Z,12Z)/20:3n6); TG(16:1(9Z)/18:2(9Z,12Z)/22:2(13Z,16Z)); TG(16:1(9Z)/18:2(9Z,12Z)/22:4(7Z,10Z,13Z,16Z)); TG(16:1(9Z)/18:2(9Z,12Z)/22:5(4Z,7Z,10Z,13Z,16Z)); TG(16:1(9Z)/18:2(9Z,12Z)/18:3(9Z,12Z,15Z)); TG(16:1(9Z)/18:2(9Z,12Z)/18:4(6Z,9Z,12Z,15Z)); TG(16:1(9Z)/18:2(9Z,12Z)/20:4(8Z,11Z,14Z,17Z)); TG(16:1(9Z)/18:2(9Z,12Z)/20:5(5Z,8Z,11Z,14Z,17Z)); TG(16:1(9Z)/18:2(9Z,12Z)/22:5(7Z,10Z,13Z,16Z,19Z)); TG(16:1(9Z)/18:2(9Z,12Z)/22:6(4Z,7Z,10Z,13Z,16Z,19Z)); TG(16:1(9Z)/18:2(9Z,12Z)/O-18:0); TG(16:1(9Z)/18:3(6Z,9Z,12Z)/16:1(9Z)); TG(16:1(9Z)/18:3(6Z,9Z,12Z)/18:1(11Z)); TG(16:1(9Z)/18:3(6Z,9Z,12Z)/18:1(9Z)); TG(16:1(9Z)/18:3(6Z,9Z,12Z)/20:1(11Z)); TG(16:1(9Z)/18:3(6Z,9Z,12Z)/20:3(5Z,8Z,11Z)); TG(16:1(9Z)/18:3(6Z,9Z,12Z)/22:1(13Z)); TG(16:1(9Z)/18:3(6Z,9Z,12Z)/24:1(15Z)); TG(16:1(9Z)/18:3(6Z,9Z,12Z)/18:2(9Z,12Z)); TG(16:1(9Z)/18:3(6Z,9Z,12Z)/18:3(6Z,9Z,12Z)); TG(16:1(9Z)/18:3(6Z,9Z,12Z)/20:2n6); TG(16:1(9Z)/18:3(6Z,9Z,12Z)/20:3n6); TG(16:1(9Z)/18:3(6Z,9Z,12Z)/20:4(5Z,8Z,11Z,14Z)); TG(16:1(9Z)/18:3(6Z,9Z,12Z)/22:2(13Z,16Z)); TG(16:1(9Z)/18:3(6Z,9Z,12Z)/22:4(7Z,10Z,13Z,16Z)); TG(16:1(9Z)/18:3(6Z,9Z,12Z)/22:5(4Z,7Z,10Z,13Z,16Z)); TG(16:1(9Z)/18:3(6Z,9Z,12Z)/18:3(9Z,12Z,15Z)); TG(16:1(9Z)/18:3(6Z,9Z,12Z)/18:4(6Z,9Z,12Z,15Z)); TG(16:1(9Z)/18:3(6Z,9Z,12Z)/20:4(8Z,11Z,14Z,17Z)); TG(16:1(9Z)/18:3(6Z,9Z,12Z)/20:5(5Z,8Z,11Z,14Z,17Z)); TG(16:1(9Z)/18:3(6Z,9Z,12Z)/22:5(7Z,10Z,13Z,16Z,19Z)); TG(16:1(9Z)/18:3(6Z,9Z,12Z)/22:6(4Z,7Z,10Z,13Z,16Z,19Z)); TG(16:1(9Z)/18:3(6Z,9Z,12Z)/O-18:0); TG(16:1(9Z)/20:2n6/16:1(9Z)); TG(16:1(9Z)/20:2n6/18:1(11Z)); TG(16:1(9Z)/20:2n6/18:1(9Z)); TG(16:1(9Z)/20:2n6/20:1(11Z)); TG(16:1(9Z)/20:2n6/20:3(5Z,8Z,11Z)); TG(16:1(9Z)/20:2n6/22:1(13Z)); TG(16:1(9Z)/20:2n6/24:1(15Z)); TG(16:1(9Z)/20:2n6/18:2(9Z,12Z)); TG(16:1(9Z)/20:2n6/18:3(6Z,9Z,12Z)); TG(16:1(9Z)/20:2n6/20:2n6); TG(16:1(9Z)/20:2n6/20:3n6); TG(16:1(9Z)/20:2n6/20:4(5Z,8Z,11Z,14Z)); TG(16:1(9Z)/20:2n6/22:2(13Z,16Z)); TG(16:1(9Z)/20:2n6/22:4(7Z,10Z,13Z,16Z)); TG(16:1(9Z)/20:2n6/22:5(4Z,7Z,10Z,13Z,16Z)); TG(16:1(9Z)/20:2n6/18:3(9Z,12Z,15Z)); TG(16:1(9Z)/20:2n6/18:4(6Z,9Z,12Z,15Z)); TG(16:1(9Z)/20:2n6/20:4(8Z,11Z,14Z,17Z)); TG(16:1(9Z)/20:2n6/20:5(5Z,8Z,11Z,14Z,17Z)); TG(16:1(9Z)/20:2n6/22:5(7Z,10Z,13Z,16Z,19Z)); TG(16:1(9Z)/20:2n6/22:6(4Z,7Z,10Z,13Z,16Z,19Z)); TG(16:1(9Z)/20:2n6/O-18:0); TG(16:1(9Z)/20:3n6/16:1(9Z)); TG(16:1(9Z)/20:3n6/18:1(11Z)); TG(16:1(9Z)/20:3n6/18:1(9Z)); TG(16:1(9Z)/20:3n6/20:1(11Z)); TG(16:1(9Z)/20:3n6/20:3(5Z,8Z,11Z)); TG(16:1(9Z)/20:3n6/22:1(13Z)); TG(16:1(9Z)/20:3n6/24:1(15Z)); TG(16:1(9Z)/20:3n6/18:2(9Z,12Z)); TG(16:1(9Z)/20:3n6/18:3(6Z,9Z,12Z)); TG(16:1(9Z)/20:3n6/20:2n6); TG(16:1(9Z)/20:3n6/20:3n6); TG(16:1(9Z)/20:3n6/20:4(5Z,8Z,11Z,14Z)); TG(16:1(9Z)/20:3n6/22:2(13Z,16Z)); TG(16:1(9Z)/20:3n6/22:4(7Z,10Z,13Z,16Z)); TG(16:1(9Z)/20:3n6/22:5(4Z,7Z,10Z,13Z,16Z)); TG(16:1(9Z)/20:3n6/18:3(9Z,12Z,15Z)); TG(16:1(9Z)/20:3n6/18:4(6Z,9Z,12Z,15Z)); TG(16:1(9Z)/20:3n6/20:4(8Z,11Z,14Z,17Z)); TG(16:1(9Z)/20:3n6/20:5(5Z,8Z,11Z,14Z,17Z)); TG(16:1(9Z)/20:3n6/22:5(7Z,10Z,13Z,16Z,19Z)); TG(16:1(9Z)/20:3n6/22:6(4Z,7Z,10Z,13Z,16Z,19Z)); TG(16:1(9Z)/20:3n6/O-18:0); TG(16:1(9Z)/20:4(5Z,8Z,11Z,14Z)/16:1(9Z)); TG(16:1(9Z)/20:4(5Z,8Z,11Z,14Z)/18:1(11Z)); TG(16:1(9Z)/20:4(5Z,8Z,11Z,14Z)/18:1(9Z)); TG(16:1(9Z)/20:4(5Z,8Z,11Z,14Z)/20:1(11Z)); TG(16:1(9Z)/20:4(5Z,8Z,11Z,14Z)/20:3(5Z,8Z,11Z)); TG(16:1(9Z)/20:4(5Z,8Z,11Z,14Z)/22:1(13Z)); TG(16:1(9Z)/20:4(5Z,8Z,11Z,14Z)/24:1(15Z)); TG(16:1(9Z)/20:4(5Z,8Z,11Z,14Z)/18:2(9Z,12Z)); TG(16:1(9Z)/20:4(5Z,8Z,11Z,14Z)/18:3(6Z,9Z,12Z)); TG(16:1(9Z)/20:4(5Z,8Z,11Z,14Z)/20:2n6); TG(16:1(9Z)/20:4(5Z,8Z,11Z,14Z)/20:3n6); TG(16:1(9Z)/20:4(5Z,8Z,11Z,14Z)/22:2(13Z,16Z)); TG(16:1(9Z)/20:4(5Z,8Z,11Z,14Z)/22:4(7Z,10Z,13Z,16Z)); TG(16:1(9Z)/20:4(5Z,8Z,11Z,14Z)/22:5(4Z,7Z,10Z,13Z,16Z)); TG(16:1(9Z)/20:4(5Z,8Z,11Z,14Z)/18:3(9Z,12Z,15Z)); TG(16:1(9Z)/20:4(5Z,8Z,11Z,14Z)/18:4(6Z,9Z,12Z,15Z)); TG(16:1(9Z)/20:4(5Z,8Z,11Z,14Z)/20:4(8Z,11Z,14Z,17Z)); TG(16:1(9Z)/20:4(5Z,8Z,11Z,14Z)/20:5(5Z,8Z,11Z,14Z,17Z)); TG(16:1(9Z)/20:4(5Z,8Z,11Z,14Z)/22:5(7Z,10Z,13Z,16Z,19Z)); TG(16:1(9Z)/20:4(5Z,8Z,11Z,14Z)/22:6(4Z,7Z,10Z,13Z,16Z,19Z)); TG(16:1(9Z)/20:4(5Z,8Z,11Z,14Z)/O-18:0); TG(16:1(9Z)/22:2(13Z,16Z)/16:1(9Z)); TG(16:1(9Z)/22:2(13Z,16Z)/18:1(11Z)); TG(16:1(9Z)/22:2(13Z,16Z)/18:1(9Z)); TG(16:1(9Z)/22:2(13Z,16Z)/20:1(11Z)); TG(16:1(9Z)/22:2(13Z,16Z)/20:3(5Z,8Z,11Z)); TG(16:1(9Z)/22:2(13Z,16Z)/22:1(13Z)); TG(16:1(9Z)/22:2(13Z,16Z)/24:1(15Z)); TG(16:1(9Z)/22:2(13Z,16Z)/18:2(9Z,12Z)); TG(16:1(9Z)/22:2(13Z,16Z)/18:3(6Z,9Z,12Z)); TG(16:1(9Z)/22:2(13Z,16Z)/20:2n6); TG(16:1(9Z)/22:2(13Z,16Z)/20:3n6); TG(16:1(9Z)/22:2(13Z,16Z)/20:4(5Z,8Z,11Z,14Z)); TG(16:1(9Z)/22:2(13Z,16Z)/22:2(13Z,16Z)); TG(16:1(9Z)/22:2(13Z,16Z)/22:4(7Z,10Z,13Z,16Z)); TG(16:1(9Z)/22:2(13Z,16Z)/22:5(4Z,7Z,10Z,13Z,16Z)); TG(16:1(9Z)/22:2(13Z,16Z)/18:3(9Z,12Z,15Z)); TG(16:1(9Z)/22:2(13Z,16Z)/18:4(6Z,9Z,12Z,15Z)); TG(16:1(9Z)/22:2(13Z,16Z)/20:4(8Z,11Z,14Z,17Z)); TG(16:1(9Z)/22:2(13Z,16Z)/20:5(5Z,8Z,11Z,14Z,17Z)); TG(16:1(9Z)/22:2(13Z,16Z)/22:5(7Z,10Z,13Z,16Z,19Z)); TG(16:1(9Z)/22:2(13Z,16Z)/22:6(4Z,7Z,10Z,13Z,16Z,19Z)); TG(16:1(9Z)/22:2(13Z,16Z)/O-18:0); TG(16:1(9Z)/22:4(7Z,10Z,13Z,16Z)/16:1(9Z)); TG(16:1(9Z)/22:4(7Z,10Z,13Z,16Z)/18:1(11Z)); TG(16:1(9Z)/22:4(7Z,10Z,13Z,16Z)/18:1(9Z)); TG(16:1(9Z)/22:4(7Z,10Z,13Z,16Z)/20:1(11Z)); TG(16:1(9Z)/22:4(7Z,10Z,13Z,16Z)/20:3(5Z,8Z,11Z)); TG(16:1(9Z)/22:4(7Z,10Z,13Z,16Z)/22:1(13Z)); TG(16:1(9Z)/22:4(7Z,10Z,13Z,16Z)/24:1(15Z)); TG(16:1(9Z)/22:4(7Z,10Z,13Z,16Z)/18:2(9Z,12Z)); TG(16:1(9Z)/22:4(7Z,10Z,13Z,16Z)/18:3(6Z,9Z,12Z)); TG(16:1(9Z)/22:4(7Z,10Z,13Z,16Z)/20:2n6); TG(16:1(9Z)/22:4(7Z,10Z,13Z,16Z)/20:3n6); TG(16:1(9Z)/22:4(7Z,10Z,13Z,16Z)/20:4(5Z,8Z,11Z,14Z)); TG(16:1(9Z)/22:4(7Z,10Z,13Z,16Z)/22:2(13Z,16Z)); TG(16:1(9Z)/22:4(7Z,10Z,13Z,16Z)/22:4(7Z,10Z,13Z,16Z)); TG(16:1(9Z)/22:4(7Z,10Z,13Z,16Z)/22:5(4Z,7Z,10Z,13Z,16Z))

Protein: Phospholipase B1, membrane-associated (gene PLB1, UniProt Q6P1J6, HMDBP07301, locus 2p23.2); also called Lysophospholipase, PLB/LIP, Phospholipase A2, Phospholipase B, Phospholipase B/lipase, hPLB (part 13 of 36)